purine deoxyribonucleosides degradation I in an organism or community that the file does not name
Subsystem of BF (cumbof/muODE), a genome-scale metabolic model of an organism or community that the file does not name. It holds 13 reactions and 2 genes.

1. Adenosine aminohydrolase, EC 3.5.4.4
   H+ + H2O + Adenosine -> NH3 + Inosine  (cytosol)
   Genes: CR626927_1_984

2. inosine:phosphate alpha-D-ribosyltransferase, EC 2.4.2.1
   Phosphate + Inosine <-> Ribose 1-phosphate + HYXN  (cytosol)
   Genes: CR626927_1_3210 or CR626927_1_984

3. Deoxyinosine:orthophosphate ribosyltransferase, EC 2.4.2.1
   Phosphate + Deoxyinosine <-> HYXN + deoxyribose-1-phosphate  (cytosol)
   Genes: CR626927_1_3210 or CR626927_1_984

4. Deoxyguanosine:orthophosphate ribosyltransferase, EC 2.4.2.1
   Phosphate + Deoxyguanosine <-> Guanine + deoxyribose-1-phosphate  (cytosol)
   Genes: CR626927_1_3210 or CR626927_1_984

5. guanosine:phosphate alpha-D-ribosyltransferase, EC 2.4.2.1
   Phosphate + Guanosine <-> Ribose 1-phosphate + Guanine  (cytosol)
   Genes: CR626927_1_3210 or CR626927_1_984

6. Adenosine:phosphate alpha-D-ribosyltransferase, EC 2.4.2.1
   Phosphate + Adenosine <-> Adenine + Ribose 1-phosphate  (cytosol)
   Genes: CR626927_1_3210 or CR626927_1_984

7. Deoxyadenosine:orthophosphate ribosyltransferase, EC 2.4.2.1
   Phosphate + Deoxyadenosine <-> Adenine + deoxyribose-1-phosphate  (cytosol)
   Genes: CR626927_1_3210 or CR626927_1_984

8. deoxyuridine:orthophosphate 2-deoxy-D-ribosyltransferase, EC 2.4.2.1
   Phosphate + Deoxyuridine <-> Uracil + deoxyribose-1-phosphate  (cytosol)
   Genes: CR626927_1_3210 or CR626927_1_984

9. purine-nucleoside:phosphate ribosyltransferase, EC 2.4.2.1
   Phosphate + Nebularine <-> Ribose 1-phosphate + Purine  (cytosol)
   Genes: CR626927_1_3210 or CR626927_1_984

10. N-Ribosylnicotinamide:orthophosphate ribosyltransferase, EC 2.4.2.1
   Phosphate + N-Ribosylnicotinamide -> H+ + Ribose 1-phosphate + Nicotinamide  (cytosol)
   Genes: CR626927_1_3210 or CR626927_1_984

11. Nicotinate D-ribonucleoside:orthophosphate ribosyltransferase, EC 2.4.2.1
   Phosphate + Nicotinate D-ribonucleoside -> H+ + Ribose 1-phosphate + Niacin  (cytosol)
   Genes: CR626927_1_3210 or CR626927_1_984

12. Xanthosine:orthophosphate ribosyltransferase, EC 2.4.2.1
   Phosphate + Xanthosine -> Ribose 1-phosphate + XAN  (cytosol)
   Genes: CR626927_1_3210 or CR626927_1_984

13. Deoxyadenosine aminohydrolase, EC 3.5.4.4
   H+ + H2O + Deoxyadenosine -> NH3 + Deoxyinosine  (cytosol)
   Genes: CR626927_1_984